Biotin metabolism in an organism or community that the file does not name
Subsystem of Tepidimicrobiaceae_MAG_09_testmultiplegenomes (TheMEMOLab/SalmonMicrobialGenomeAtlas_SMGA), a genome-scale metabolic model of an organism or community that the file does not name. It holds 3 reactions and 1 gene.

1. biotin-[acetyl-CoA-carboxylase] ligase, irreversible
   Biotinyl-5-AMP + Diphosphate => ATP + Biotin + H+  (cytosol)
   Genes: Tepidimicrobiaceae_MAG_09__testmultiplegenomes.RAST.CDS.42

2. Holocarboxylase Synthestase (Biotin Protein Ligase)
   Apocarboxylase (Lys residue) + Biotinyl-5-AMP => AMP + Holocarboxylase (biotin covalent bound to Lys residue of apoC) + H+  (cytosol)
   Genes: Tepidimicrobiaceae_MAG_09__testmultiplegenomes.RAST.CDS.42

3. biotin-carboxyl-carrier-protein:carbon-dioxide ligase (ADP-forming)
   Holocarboxylase (biotin covalent bound to Lys residue of apoC) + ATP + Bicarbonate => ADP + Carboxybiotin-carboxyl-carrier protein + H+ + phosphate  (cytosol)
   Genes: Tepidimicrobiaceae_MAG_09__testmultiplegenomes.RAST.CDS.42